Pyrimidine synthesis in Mycobacterium abscessus 3A 0930 R
Subsystem of AGORA2 Mycobacterium abscessus 3A 0930 R, a genome-scale metabolic model of Mycobacterium abscessus 3A 0930 R, version 2.01. It holds 9 reactions and 13 genes.
Reactions are grouped by the subsystem they have in other AGORA2 strains.

- 2 ATP + L-glutamine + H2O + Bicarbonate → 2 ADP + Carbamoyl phosphate + L-glutamate + 2 H+ + phosphate in the cytoplasm. Carbamoyl-Phosphate Synthase (Glutamine-Hydrolysing) (EC 6.3.5.5), encoded by 1001720.3.2922_1.peg or 1001720.3.2923_4.peg.
- L-aspartate + Carbamoyl phosphate → N-Carbamoyl-L-aspartate + H+ + phosphate in the cytoplasm. aspartate carbamoyltransferase (EC 2.1.3.2), encoded by 1001720.3.2926_5.peg.
- (S)-dihydroorotate + H2O ⇌ N-Carbamoyl-L-aspartate + H+ in the cytoplasm. Dihydroorotase (EC 3.5.2.3), encoded by 1001720.3.2925_6.peg.
- ATP + L-glutamine + H2O + UTP → ADP + CTP + L-glutamate + 2 H+ + phosphate in the cytoplasm. CTP Synthase (Glutamine) (EC 6.3.4.2), encoded by 1001720.3.2409_19.peg.
- (S)-dihydroorotate + Ubiquinone-8 → Orotate + Ubiquinol-8 in the cytoplasm. dihydoorotic acid dehydrogenase (quinone8) (EC 1.3.5.2), encoded by 1001720.3.2143_7.peg.
- Orotate + 5-Phospho-alpha-D-ribose 1-diphosphate → Orotidine 5-phosphate + Diphosphate in the cytoplasm. Orotidine-5-phosphate pyrophosphate phosphoribosyltransferase (EC 2.4.2.10), encoded by 1001720.3.4473_13.peg.
- H+ + Orotidine 5-phosphate → CO2 + UMP in the cytoplasm. Orotidine-5-Phosphate Decarboxylase (EC 4.1.1.23), encoded by 1001720.3.2921_14.peg.
- (S)-dihydroorotate + Menaquinone 8 → Menaquinol 8 + Orotate in the cytoplasm. dihydroorotic acid (menaquinone-8) (EC 1.3.5.2), encoded by 1001720.3.2143_7.peg.
- alpha-D-Ribose 5-phosphate + uracil ⇌ H2O + Pseudouridine 5-phosphate in the cytoplasm. yUMP synthetase (EC 4.2.1.70), encoded by (HJ98_RS06765 and HJ98_RS10000) or unknown genes and HJ98_RS12155 and HJ98_RS13935 and HJ98_RS07320 and unknown gene).